Lactobacillus gastricus PS3 (Tjmoutinho/Lactobacillus): Fatty acid elongation
Organism: Limosilactobacillus gastricus PS3
13 reactions and 2 genes.
The model file names no subsystems; reactions are grouped by the subsystem or pathway that their identifiers have in BiGG, VMH, KEGG or MetaCyc, so a group may be only a fragment of its pathway.

- NAD + (S)-3-Hydroxyhexadecanoyl-CoA ⇌ NADH + H+ + 3-Oxopalmitoyl-CoA in the cytosol. (S)-3-Hydroxyhexadecanoyl-CoA:NAD+ oxidoreductase (EC 1.1.1.211, 1.1.1.35), encoded by 1144300_._3_._peg_._697 or 1144300_._3_._peg_._697.
- Acetyl-CoA + Myristoyl-CoA ⇌ CoA + 3-Oxopalmitoyl-CoA in the cytosol. myristoyl-CoA:acetylCoA C-myristoyltransferase (EC 2.3.1.155, 2.3.1.16), encoded by 1144300_._3_._peg_._600.
- Acetyl-CoA + Hexanoyl-CoA ⇌ CoA + 3-Oxooctanoyl-CoA in the cytosol. Hexanoyl-CoA:acetyl-CoA C-acyltransferase (EC 2.3.1.16), encoded by 1144300_._3_._peg_._600.
- NAD + (S)-Hydroxyoctanoyl-CoA ⇌ NADH + H+ + 3-Oxooctanoyl-CoA in the cytosol. (S)-Hydroxyoctanoyl-CoA:NAD+ oxidoreductase (EC 1.1.1.211, 1.1.1.35), encoded by 1144300_._3_._peg_._697 or 1144300_._3_._peg_._697.
- NAD + (S)-3-Hydroxytetradecanoyl-CoA ⇌ NADH + H+ + 3-Oxotetradecanoyl-CoA in the cytosol. (S)-3-Hydroxytetradecanoyl-CoA:NAD+ oxidoreductase (EC 1.1.1.211, 1.1.1.35), encoded by 1144300_._3_._peg_._697 or 1144300_._3_._peg_._697.
- Acetyl-CoA + Lauroyl-CoA ⇌ CoA + 3-Oxotetradecanoyl-CoA in the cytosol. Lauroyl-CoA:acetyl-CoA C-acyltransferase (EC 2.3.1.16), encoded by 1144300_._3_._peg_._600.
- NAD + (S)-Hydroxydecanoyl-CoA ⇌ NADH + H+ + 3-Oxodecanoyl-CoA in the cytosol. (S)-Hydroxydecanoyl-CoA:NAD+ oxidoreductase (EC 1.1.1.211, 1.1.1.35), encoded by 1144300_._3_._peg_._697 or 1144300_._3_._peg_._697.
- Acetyl-CoA + Octanoyl-CoA ⇌ CoA + 3-Oxodecanoyl-CoA in the cytosol. Octanoyl-CoA:acetyl-CoA C-acyltransferase (EC 2.3.1.16), encoded by 1144300_._3_._peg_._600.
- Acetyl-CoA + Decanoyl-CoA ⇌ CoA + 3-Oxododecanoyl-CoA in the cytosol. Decanoyl-CoA:acetyl-CoA C-acyltransferase (EC 2.3.1.16), encoded by 1144300_._3_._peg_._600.
- NAD + (S)-3-Hydroxydodecanoyl-CoA ⇌ NADH + H+ + 3-Oxododecanoyl-CoA in the cytosol. (S)-3-Hydroxydodecanoyl-CoA:NAD+ oxidoreductase (EC 1.1.1.211, 1.1.1.35), encoded by 1144300_._3_._peg_._697 or 1144300_._3_._peg_._697.
- NAD + (S)-3-Hydroxyacyl-CoA ⇌ NADH + H+ + 3-Oxoacyl-CoA in the cytosol. (3S)-3-Hydroxyacyl-CoA:NAD+ oxidoreductase (EC 1.1.1.-, 1.1.1.211, 1.1.1.35), encoded by 1144300_._3_._peg_._697.
- NAD + (S)-Hydroxyhexanoyl-CoA ⇌ NADH + H+ + 3-Oxohexanoyl-CoA in the cytosol. (S)-Hydroxyhexanoyl-CoA:NAD+ oxidoreductase (EC 1.1.1.211, 1.1.1.35), encoded by 1144300_._3_._peg_._697 or 1144300_._3_._peg_._697.
- Acetyl-CoA + Butyryl-CoA ⇌ CoA + 3-Oxohexanoyl-CoA in the cytosol. butanoyl-CoA:acetyl-CoA C-butanoyltransferase (EC 2.3.1.16, 2.3.1.9), encoded by 1144300_._3_._peg_._600 or 1144300_._3_._peg_._600.